One subsystem of Pseudomonas_SEED_model (YongNie-PKU/GSMM-models), a genome-scale metabolic model of an organism or community that the file does not name: 8 reactions and 10 genes.
The model file names no subsystems; reactions are grouped by the subsystem or pathway that their identifiers have in BiGG, VMH, KEGG or MetaCyc, so a group may be only a fragment of its pathway.

1. 1D myo Inositol 1 phosphate phosphohydrolase, EC 3.1.3.25
   H2O + Inositol 1-phosphate -> Phosphate + L-Inositol  (cytosol_0)
   Genes: QKJ37636.1

2. 1-phosphatidyl-1D-myo-inositol-3,4-bisphosphate 4-phosphohydrolase, EC 3.1.3.66
   H2O + 1-Phosphatidyl-1D-myo-inositol 3,4-bisphosphate <-> Phosphate + H+ + 1-Phosphatidyl-1D-myo-inositol 3-phosphate  (cytosol_0)
   Genes: QKJ33770.1

3. D-myo-Inositol-3,4-bisphosphate 4-phosphohydrolase, EC 3.1.3.66
   H2O + Inositol 3,4-bisphosphate <-> Phosphate + 2 H+ + Inositol 3-phosphate  (cytosol_0)
   Genes: QKJ33770.1

4. 5 Deoxy glucuranate isomerase, EC 5.3.1.-
   5-Deoxy glucuronic acid <-> DKH  (cytosol_0)
   Genes: QKJ36430.1

5. myo inositol hexakisphosphate 4 phosphohydrolase, EC 3.1.3.26, 3.1.3.62
   H2O + Phytate <-> Phosphate + H+ + Inositol 1,2,3,5,6-pentakisphosphate  (cytosol_0)
   Genes: QKJ38081.1 or QKJ38252.1 or QKJ34858.1 or QKJ33724.1 or QKJ35084.1

6. 1D myo Inositol 4 phosphate phosphohydrolase, EC 3.1.3.25
   H2O + Inositol 4-phosphate -> Phosphate + L-Inositol  (cytosol_0)
   Genes: QKJ37636.1

7. ATP:1D-myo-inositol-1,4,5-trisphosphate 3-phosphotransferase, EC 2.7.1.127
   ATP + Ins(1,4,5)P3 <-> ADP + Inositol 1,3,4,5-tetrakisphosphate  (cytosol_0)
   Genes: QKJ34986.1

8. 2,4,6/3,5-Pentahydroxycyclohexanone hydro-lyase, EC 4.2.1.44
   2-Inosose -> H2O + DKDI  (cytosol_0)
   Genes: QKJ36431.1

Genes: QKJ37636.1, QKJ33770.1, QKJ36430.1, QKJ38081.1, QKJ38252.1, QKJ34858.1, QKJ33724.1, QKJ35084.1, QKJ34986.1, QKJ36431.1

Subsystem: Inositol phosphate metabolism